Organism: Homo sapiens
Category: Metabolic

## Description
A triglyceride (TG, triacylglycerol, TAG, or triacylglyceride) is an ester derived from glycerol and three fatty acids. Triglycerides are the main constituents of body fat in humans and other animals, as well as vegetable fat. They are also present in the blood to enable the bidirectional transference of adipose fat and blood glucose from the liver, and are a major component of human skin oils. (Wikipedia) De novo biosynthesis of triglycerides is also known as the phosphatidic acid pathway, and it is mainly associated with the liver and adipose tissue. All membrane-localized enzymes are coloured dark green in the image. First, dihydroxyacetone phosphate (or glycerone phosphate) from glycolysis is used by the cytosolic enzyme glycerol-3-phosphate dehydrogenase [NAD(+)] to synthesize sn-glycerol 3-phosphate. Second, the mitochondrial outer membrane enzyme glycerol-3-phosphate acyltransferase esterifies an acyl-group to the sn-1 position of sn-glycerol 3-phosphate to form 1-acyl-sn-glycerol 3-phosphate (lysophosphatidic acid or LPA). The next three steps are localized to the endoplasmic reticulum membrane. The enzyme 1-acyl-sn-glycerol-3-phosphate acyltransferase converts LPA into phosphatidic acid (1,2-diacyl-sn-glycerol 3-phosphate) by esterifying an acyl-group to the sn-2 position of the glycerol backbone. Next, magnesium-dependent phosphatidate phosphatase catalyzes the conversion of phosphatidic acid into diacylglycerol. Last, the enzyme diacylglycerol O-acyltransferase synthesizes triacylglycerol from diacylglycerol and a fatty acyl-CoA.

## Reactions and transport
1. NADH + Dihydroxyacetone phosphate + Hydrogen Ion => NAD + Glycerol 3-phosphate; catalyst: Glycerol-3-phosphate dehydrogenase [NAD(+)], cytoplasmic (GPD1)
2. Isoeicosanoyl-CoA + Glycerol 3-phosphate => Coenzyme A + LPA(i-20:0/0:0); catalyst: Glycerol-3-phosphate acyltransferase 1, mitochondrial (GPAM)
3. LPA(i-20:0/0:0) + Isoheneicosanoyl-CoA => Coenzyme A + PA(i-20:0/i-21:0); catalyst: 1-acyl-sn-glycerol-3-phosphate acyltransferase alpha (AGPAT1)
4. PA(i-20:0/i-21:0) + Water => DG(i-20:0/i-21:0/0:0) + Phosphate; catalyst: Phosphatidate phosphatase LPIN1 (LPIN1)
5. Heneicosanoyl-CoA + DG(i-20:0/i-21:0/0:0) => Coenzyme A + TG(i-20:0/i-21:0/21:0); catalyst: Diacylglycerol O-acyltransferase 1 (DGAT1)

## Linked pathways
Glycolysis via Dihydroxyacetone phosphate

## Proteins
Glycerol-3-phosphate acyltransferase 1, mitochondrial (GPAM, Q9HCL2); Glycerol-3-phosphate dehydrogenase [NAD(+)], cytoplasmic (GPD1, P21695); 1-acyl-sn-glycerol-3-phosphate acyltransferase alpha (AGPAT1, Q99943); Diacylglycerol O-acyltransferase 1 (DGAT1, O75907); Phosphatidate phosphatase LPIN1 (LPIN1, Q14693)

## Metabolites
Coenzyme A; DG(i-20:0/i-21:0/0:0); Dihydroxyacetone phosphate; Glycerol 3-phosphate; Heneicosanoyl-CoA; Hydrogen Ion; Isoeicosanoyl-CoA; Isoheneicosanoyl-CoA; LPA(i-20:0/0:0); NAD; NADH; PA(i-20:0/i-21:0); Phosphate; TG(i-20:0/i-21:0/21:0); Water

## References
PMID 18238778, PMID 21873652, PMID 16214399, PMID 8944226, PMID 24549054, PMID 7772607, PMID 14702039, PMID 17974005

Pathway: De Novo Triacylglycerol Biosynthesis TG(i-20:0/i-21:0/21:0) (SMP0040631, PW041535)